9-cis, 11-trans-octadecadienoyl-CoA degradation (isomerase-dependent, yeast) in Hyphomicrobium nitrativorans
Subsystem of Hyphomicrobium-nitrativorans (paromita98/RECONSTRUCTION-OF-GENOME-SCALE-METABOLIC-MODEL), a genome-scale metabolic model of Hyphomicrobium nitrativorans. It holds 24 reactions and 2 genes.

reaction | equation | compartment | EC | gene rule | PMID
rxn00598_c0: Succinyl-CoA:acetyl-CoA C-acyltransferase | CoA + 3-Oxoadipyl-CoA -> Acetyl-CoA + Succinyl-CoA | cytosol | 2.3.1.9, 2.3.1.16 | NC_022997_1_2401796_2400543 | -
rxn00676_c0: acetyl-CoA:propanoyl-CoA 2-C-acetyltransferase | Acetyl-CoA + Propionyl-CoA <-> CoA + 2-Methylacetoacetyl-CoA | cytosol | 2.3.1.9, 2.3.1.16 | NC_022997_1_2401796_2400543 | -
rxn00874_c0: butanoyl-CoA:acetyl-CoA C-butanoyltransferase | Acetyl-CoA + Butyryl-CoA <-> CoA + 3-Oxohexanoyl-CoA | cytosol | 2.3.1.9, 2.3.1.16 | NC_022997_1_2401796_2400543 | -
rxn02680_c0: Octanoyl-CoA:acetyl-CoA C-acyltransferase | Acetyl-CoA + Octanoyl-CoA <-> CoA + 3-Oxodecanoyl-CoA | cytosol | 2.3.1.9, 2.3.1.16 | NC_022997_1_2401796_2400543 | -
rxn02804_c0: myristoyl-CoA:acetylCoA C-myristoyltransferase | Acetyl-CoA + Myristoyl-CoA <-> CoA + 3-Oxopalmitoyl-CoA | cytosol | 2.3.1.9, 2.3.1.16 | NC_022997_1_2401796_2400543 | -
rxn03243_c0: Decanoyl-CoA:acetyl-CoA C-acyltransferase | Acetyl-CoA + Decanoyl-CoA <-> CoA + 3-Oxododecanoyl-CoA | cytosol | 2.3.1.9, 2.3.1.16 | NC_022997_1_2401796_2400543 | -
rxn03248_c0: Hexanoyl-CoA:acetyl-CoA C-acyltransferase | Acetyl-CoA + Hexanoyl-CoA <-> CoA + 3-Oxooctanoyl-CoA | cytosol | 2.3.1.9, 2.3.1.16 | NC_022997_1_2401796_2400543 | -
rxn03796_c0: rxn03796 | CoA + Benzoyl acetyl-CoA <-> H+ + Acetyl-CoA + Benzoyl-CoA | cytosol | 2.3.1.9, 2.3.1.16 | NC_022997_1_2401796_2400543 | -
rxn05831_c0: Acyl-CoA:acetyl-CoA C-acyltransferase | Acetyl-CoA + Acyl-CoA <-> CoA + 3-Oxoacyl-CoA | cytosol | 2.3.1.9, 2.3.1.16 | NC_022997_1_2401796_2400543 | -
rxn06510_c0: Lauroyl-CoA:acetyl-CoA C-acyltransferase | Acetyl-CoA + Lauroyl-CoA <-> CoA + 3-Oxotetradecanoyl-CoA | cytosol | 2.3.1.9, 2.3.1.16 | NC_022997_1_2401796_2400543 | -
rxn07681_c0: rxn07681 | Acetyl-CoA + OPC6-CoA <-> CoA + 3-Oxo-OPC8-CoA | cytosol | 2.3.1.9, 2.3.1.16 | NC_022997_1_2401796_2400543 | -
rxn07685_c0: rxn07685 | Acetyl-CoA + OPC4-CoA <-> CoA + 3-Oxo-OPC6-CoA | cytosol | 2.3.1.9, 2.3.1.16 | NC_022997_1_2401796_2400543 | -
rxn07689_c0: rxn07689 | Acetyl-CoA + (+)-7-Isojasmonic acid CoA <-> CoA + 3-Oxo-OPC4-CoA | cytosol | 2.3.1.9, 2.3.1.16 | NC_022997_1_2401796_2400543 | -
rxn07727_c0: rxn07727 | Acetyl-CoA + (4Z,7Z,10Z,13Z,16Z,19Z)-Docosahexaenoyl-CoA <-> CoA + (6Z,9Z,12Z,15Z,18Z,21Z)-3-Oxotetracosahexa-6,9,12,15,18,21-enoyl-CoA | cytosol | 2.3.1.9, 2.3.1.16 | NC_022997_1_2401796_2400543 | -
rxn07743_c0: rxn07743 | Acetyl-CoA + (4Z,7Z,10Z,13Z,16Z)-Docosapentaenoyl-CoA <-> CoA + (6Z,9Z,12Z,15Z,18Z)-3-Oxotetracosapenta-6,9,12,15,18-enoyl-CoA | cytosol | 2.3.1.9, 2.3.1.16 | NC_022997_1_2401796_2400543 | -
rxn07880_c0: 7-methyl-3-oxo-6-octenoyl-CoA:acetyl-CoA C-acyltransferase | CoA + 7-Methyl-3-oxo-6-octenoyl-CoA <-> Acetyl-CoA + 5-Methylhex-4-enoyl-CoA | cytosol | 2.3.1.9, 2.3.1.16 | NC_022997_1_2401796_2400543 | -
rxn07884_c0: 3-methylcrotonyl-CoA:acetyl-CoA C-acyltransferase | CoA + 5-Methyl-3-oxo-4-hexenoyl-CoA <-> H+ + Acetyl-CoA + Dimethylacryloyl-CoA | cytosol | 2.3.1.9, 2.3.1.16 | NC_022997_1_2401796_2400543 | -
rxn02869_c0: 3-cis-Dodecenoyl-CoA delta3-cis-delta2-trans-isomerase | (3Z)-Dodecenoyl-CoA <-> H+ + (2E)-Dodecenoyl-CoA | cytosol | 5.3.3.8 | NC_022997_1_2403845_2401908 | -
rxn03254_c0: cis,cis-3,6-Dodecadienoyl-CoA delta3-cis-delta2-trans-isomerase | cis,cis-3,6-Dodecadienoyl-CoA <-> trans,cis-Lauro-2,6-dienoyl-CoA | cytosol | 5.3.3.8 | NC_022997_1_2403845_2401908 | -
rxn03288_c0: acetyl-CoA C-acyltransferase, putative / 3-ketoacyl-CoA thiolase, putative | CoA + 3alpha,7alpha-Dihydroxy-5beta-24-oxocholestanoyl-CoA -> Propionyl-CoA + Chenodeoxyglycocholoyl-CoA | cytosol | 2.3.1.9, 2.3.1.16 | NC_022997_1_2401796_2400543 | -
rxn08706_c0: hexadecenoyl-coa cis-trans isomerization | Hexadecenoyl-CoA -> H+ + (2E)-Hexadecenoyl-CoA | cytosol | 5.3.3.8 | NC_022997_1_2403845_2401908 | -
rxn08767_c0: 3-ketoacyl-CoA thiolase | CoA + 3-Oxostearoyl-CoA -> H+ + Acetyl-CoA + Palmitoyl-CoA | cytosol | 2.3.1.9, 2.3.1.16 | NC_022997_1_2401796_2400543 | -
rxn09038_c0: Octadecenoyl-coa cis-trans isomerization | Octadecenoyl-CoA -> (2E)-Octadecenoyl-CoA | cytosol | 5.3.3.8 | NC_022997_1_2403845_2401908 | -
rxn09288_c0: tetradecenoyl-coa cis-trans isomerization | Tetradecenoyl-CoA -> H+ + (2E)-Tetradecenoyl-CoA | cytosol | 5.3.3.8 | NC_022997_1_2403845_2401908 | -

Genes: NC_022997_1_2401796_2400543, NC_022997_1_2403845_2401908